# Folate biosynthesis - Allobosea sp. NBC_00550
KEGG pathway bow00790
Organism: Allobosea sp. NBC_00550 (Prokaryotes > Bacteria > Alphaproteobacteria > Allobosea)
Genes are placed on KEGG's reference pathway by orthology. The organism may not use every step.
Only part of this genome's gene assignments is listed here.
Class: Metabolism > Metabolism of cofactors and vitamins

## PreQ1 biosynthesis, GTP => 7-Aminomethyl-7-deazaguanine (module M00988, complete in this genome)
1. GTP => Formamidopyrimidine nucleoside triphosphate. GTP + H2O <=> Formamidopyrimidine nucleoside triphosphate (R00428, EC 3.5.4.16). Catalysed by GTP cyclohydrolase IA: folE (NWE53_08440).
2. Formamidopyrimidine nucleoside triphosphate => 2,5-Diaminopyrimidine nucleoside triphosphate. Formamidopyrimidine nucleoside triphosphate + H2O <=> 2,5-Diaminopyrimidine nucleoside triphosphate + Formate (R05046, EC 3.5.4.16). Catalysed by GTP cyclohydrolase IA: folE.
3. 2,5-Diaminopyrimidine nucleoside triphosphate <=> 2,5-Diamino-6-(5'-triphosphoryl-3',4'-trihydroxy-2'-oxopentyl)-amino-4-oxopyrimidine (R05048, EC 3.5.4.16). Catalysed by GTP cyclohydrolase IA: folE.
4. 2,5-Diamino-6-(5'-triphosphoryl-3',4'-trihydroxy-2'-oxopentyl)-amino-4-oxopyrimidine => 7,8-Dihydroneopterin 3'-triphosphate. 7,8-Dihydroneopterin 3'-triphosphate + H2O <=> 2,5-Diamino-6-(5'-triphosphoryl-3',4'-trihydroxy-2'-oxopentyl)-amino-4-oxopyrimidine (R04639, EC 3.5.4.16). Catalysed by GTP cyclohydrolase IA: folE.
5. 7,8-Dihydroneopterin 3'-triphosphate => 6-Carboxy-5,6,7,8-tetrahydropterin. Reaction R09959.
6. 6-Carboxy-5,6,7,8-tetrahydropterin => 7-Carboxy-7-carbaguanine. 6-Carboxy-5,6,7,8-tetrahydropterin <=> 7-Carboxy-7-carbaguanine + Ammonia (R10002, EC 4.3.99.3). Catalysed by 7-carboxy-7-deazaguanine synthase: queE (NWE53_16115).
7. 7-Carboxy-7-carbaguanine => 7-Cyano-7-carbaguanine. 2 ATP + Ammonia + 7-Carboxy-7-carbaguanine <=> 2 AMP + 2 Diphosphate + 7-Cyano-7-carbaguanine (R09978, EC 6.3.4.20). Catalysed by 7-cyano-7-deazaguanine synthase: queC (NWE53_11130), queC (NWE53_16105).
8. 7-Cyano-7-carbaguanine => 7-Aminomethyl-7-carbaguanine. 7-Aminomethyl-7-carbaguanine + 2 NADP+ <=> 7-Cyano-7-carbaguanine + 2 NADPH + 2 H+ (R07605, EC 1.7.1.13). Catalysed by 7-cyano-7-deazaguanine reductase: queF (NWE53_03760).

## Further reactions
  7,8-Dihydroneopterin => 6-(Hydroxymethyl)-7,8-dihydropterin. 7,8-Dihydroneopterin <=> Glycolaldehyde + 6-(Hydroxymethyl)-7,8-dihydropterin (R03504, EC 4.1.2.25). Catalysed by 7,8-dihydroneopterin aldolase/epimerase/oxygenase: folB (NWE53_13300).
  6-(Hydroxymethyl)-7,8-dihydropterin => 6-Hydroxymethyl-7,8-dihydropterin diphosphate. ATP + 6-(Hydroxymethyl)-7,8-dihydropterin <=> AMP + 6-Hydroxymethyl-7,8-dihydropterin diphosphate (R03503, EC 2.7.6.3). Catalysed by 2-amino-4-hydroxy-6-hydroxymethyldihydropteridine diphosphokinase: folK (NWE53_13305).
  6-(Hydroxymethyl)-7,8-dihydropterin => Dihydropteroate. 6-(Hydroxymethyl)-7,8-dihydropterin + 4-Aminobenzoate <=> Dihydropteroate + H2O (R03066, EC 2.5.1.15). Catalysed by dihydropteroate synthase: folP (NWE53_13295).
  6-Hydroxymethyl-7,8-dihydropterin diphosphate => Dihydropteroate. 6-Hydroxymethyl-7,8-dihydropterin diphosphate + 4-Aminobenzoate <=> Diphosphate + Dihydropteroate (R03067, EC 2.5.1.15). Catalysed by dihydropteroate synthase: folP.
  GTP => 2,5-Diamino-6-(5-phospho-D-ribosylamino)pyrimidin-4(3H)-one. GTP + 4 H2O <=> Formate + 2,5-Diamino-6-(5-phospho-D-ribosylamino)pyrimidin-4(3H)-one + 2 Orthophosphate (R00425, EC 3.5.4.25). Catalysed by GTP cyclohydrolase II: ribA (NWE53_11630); 3,4-dihydroxy 2-butanone 4-phosphate synthase / GTP cyclohydrolase II: ribB (NWE53_13275).
  GTP => (8S)-3',8-Cyclo-7,8-dihydroguanosine 5'-triphosphate. GTP + S-Adenosyl-L-methionine + Reduced acceptor <=> (8S)-3',8-Cyclo-7,8-dihydroguanosine 5'-triphosphate + 5'-Deoxyadenosine + L-Methionine + Acceptor (R09394, EC 4.1.99.22). Catalysed by GTP 3',8-cyclase: moaA (NWE53_01375).
  (8S)-3',8-Cyclo-7,8-dihydroguanosine 5'-triphosphate => Precursor Z. (8S)-3',8-Cyclo-7,8-dihydroguanosine 5'-triphosphate + H2O <=> Precursor Z + Diphosphate (R11372, EC 4.6.1.17). Catalysed by cyclic pyranopterin monophosphate synthase: moaC (NWE53_06500).
  Molybdopterin => Adenylated molybdopterin. ATP + Molybdopterin <=> Diphosphate + Adenylated molybdopterin (R09726, EC 2.7.7.75). Catalysed by molybdopterin adenylyltransferase: mog (NWE53_10330).
  7,8-Dihydroneopterin => 7,8-Dihydroxanthopterin. 7,8-Dihydroneopterin + Oxygen <=> 7,8-Dihydroxanthopterin + Formate + Glycolaldehyde (R11037, EC 1.13.11.81). Catalysed by 7,8-dihydroneopterin aldolase/epimerase/oxygenase: folB.
  7,8-Dihydroneopterin <=> 7,8-Dihydromonapterin (R11073, EC 5.1.99.8). Catalysed by 7,8-dihydroneopterin aldolase/epimerase/oxygenase: folB.
  Tetrahydrobiopterin => 4a-Hydroxytetrahydrobiopterin. L-Phenylalanine + Tetrahydrobiopterin + Oxygen <=> L-Tyrosine + 4a-Hydroxytetrahydrobiopterin (R07211, EC 1.14.16.1). Catalysed by phenylalanine-4-hydroxylase: phhA (NWE53_21210).
  Molybdoenzyme molybdenum cofactor => Guanylyl molybdenum cofactor. Molybdoenzyme molybdenum cofactor + GTP <=> Guanylyl molybdenum cofactor + Diphosphate (R11581, EC 2.7.7.77). Catalysed by molybdenum cofactor guanylyltransferase: mobA (NWE53_25830).

## Modules complete in this genome
  PreQ1 biosynthesis, GTP => 7-Aminomethyl-7-deazaguanine (M00988)
